One subsystem of ecModel_batch (SysBioChalmers/EnzymeConstrained_humanModels), a genome-scale metabolic model of Homo sapiens: 47 reactions and 14 genes.

reaction | equation | compartment | EC | gene rule | PMID
(No1) | GD3 [cytosol] + UDP-N-acetyl-D-galactosamine [cytosol] + 3.0418e-08 prot_Q00973 [extracellular] => GD2 [cytosol] + H+ [cytosol] + UDP [cytosol] | several | - | B4GALNT1 | -
(arm) | GQ1b + H2O => pmet_HMR_0847 | cytosol | - | NEU3 or NEU1 | -
(No1) | 1.2077e-05 prot_Q9UQ49 [extracellular] + pmet_HMR_0847 [cytosol] => GT1b [cytosol] + N-acetylneuraminate [cytosol] | several | - | NEU3 | -
(arm) | GT1b + H2O => pmet_HMR_0845 | cytosol | - | NEU3 or NEU1 | -
(No1) | 1.2077e-05 prot_Q9UQ49 [extracellular] + pmet_HMR_0845 [cytosol] => GD1b [cytosol] + N-acetylneuraminate [cytosol] | several | - | NEU3 | -
(arm) | CMP-N-acetylneuraminate + GD1b => pmet_HMR_0844 | cytosol | - | ST3GAL1 or ST3GAL4 or ST3GAL2 | -
(No1) | 8.6806e-06 prot_Q11201 [extracellular] + pmet_HMR_0844 [cytosol] => CMP [cytosol] + GT1b [cytosol] + H+ [cytosol] | several | - | ST3GAL1 | -
(No1) | CMP-N-acetylneuraminate [cytosol] + GT1b [cytosol] + 0.00047081 prot_Q969X2 [extracellular] => CMP [cytosol] + GQ1balpha [cytosol] + H+ [cytosol] | several | - | ST6GALNAC6 | -
(No2) | 0.00047081 prot_Q11206 [extracellular] + pmet_HMR_0844 [cytosol] => CMP [cytosol] + GT1b [cytosol] + H+ [cytosol] | several | - | ST3GAL4 | -
(No3) | 8.6806e-06 prot_Q16842 [extracellular] + pmet_HMR_0844 [cytosol] => CMP [cytosol] + GT1b [cytosol] + H+ [cytosol] | several | - | ST3GAL2 | -
(No2) | 1.2077e-05 prot_Q99519 [extracellular] + pmet_HMR_0845 [cytosol] => GD1b [cytosol] + N-acetylneuraminate [cytosol] | several | - | NEU1 | -
(No2) | 1.2077e-05 prot_Q99519 [extracellular] + pmet_HMR_0847 [cytosol] => GT1b [cytosol] + N-acetylneuraminate [cytosol] | several | - | NEU1 | -
(No1) | CMP-N-acetylneuraminate [cytosol] + GD3 [cytosol] + 0.00047081 prot_O15466 [extracellular] => CMP [cytosol] + GT3 [cytosol] + H+ [cytosol] | several | - | ST8SIA5 | -
(No1) | LacCer pool [cytosol] + UDP-N-acetyl-D-galactosamine [cytosol] + 3.0418e-08 prot_Q00973 [extracellular] => GA2 [cytosol] + H+ [cytosol] + UDP [cytosol] | several | - | B4GALNT1 | -
(No1) | GA2 [cytosol] + UDP-galactose [cytosol] + 5.4616e-08 prot_O96024 [extracellular] => GA1 [cytosol] + H+ [cytosol] + UDP [cytosol] | several | - | B3GALT4 | -
(arm) | CMP-N-acetylneuraminate + GA1 => pmet_HMR_0817 | cytosol | - | ST3GAL1 or ST3GAL4 or ST3GAL2 | -
(No1) | 8.6806e-06 prot_Q11201 [extracellular] + pmet_HMR_0817 [cytosol] => CMP [cytosol] + GM1b [cytosol] + H+ [cytosol] | several | - | ST3GAL1 | -
(arm) | CMP-N-acetylneuraminate + GM1b => pmet_HMR_0823 | cytosol | - | ST6GALNAC4 or ST6GALNAC6 | -
(No1) | 0.00047081 prot_Q9H4F1 [extracellular] + pmet_HMR_0823 [cytosol] => CMP [cytosol] + GD1a [cytosol] + H+ [cytosol] | several | - | ST6GALNAC4 | -
(arm) | GD1a + H2O => pmet_HMR_0838 | cytosol | - | NEU3 or NEU1 | -
(No1) | 1.2077e-05 prot_Q9UQ49 [extracellular] + pmet_HMR_0838 [cytosol] => GM1 [cytosol] + N-acetylneuraminate [cytosol] | several | - | NEU3 | -
(arm) | CMP-N-acetylneuraminate + GM1 => pmet_HMR_0837 | cytosol | - | ST3GAL1 or ST3GAL4 or ST3GAL2 | -
(No1) | 8.6806e-06 prot_Q11201 [extracellular] + pmet_HMR_0837 [cytosol] => CMP [cytosol] + GD1a [cytosol] + H+ [cytosol] | several | - | ST3GAL1 | -
(No2) | 0.00047081 prot_Q11206 [extracellular] + pmet_HMR_0837 [cytosol] => CMP [cytosol] + GD1a [cytosol] + H+ [cytosol] | several | - | ST3GAL4 | -
(No3) | 8.6806e-06 prot_Q16842 [extracellular] + pmet_HMR_0837 [cytosol] => CMP [cytosol] + GD1a [cytosol] + H+ [cytosol] | several | - | ST3GAL2 | -
(No2) | 1.2077e-05 prot_Q99519 [extracellular] + pmet_HMR_0838 [cytosol] => GM1 [cytosol] + N-acetylneuraminate [cytosol] | several | - | NEU1 | -
(No2) | 0.00047081 prot_Q969X2 [extracellular] + pmet_HMR_0823 [cytosol] => CMP [cytosol] + GD1a [cytosol] + H+ [cytosol] | several | - | ST6GALNAC6 | -
(No2) | 0.00047081 prot_Q11206 [extracellular] + pmet_HMR_0817 [cytosol] => CMP [cytosol] + GM1b [cytosol] + H+ [cytosol] | several | - | ST3GAL4 | -
(No3) | 8.6806e-06 prot_Q16842 [extracellular] + pmet_HMR_0817 [cytosol] => CMP [cytosol] + GM1b [cytosol] + H+ [cytosol] | several | - | ST3GAL2 | -
(No1) | CMP-N-acetylneuraminate [cytosol] + GA1 [cytosol] + 0.45929 prot_Q9UNP4 [extracellular] => CMP [cytosol] + GM1 [cytosol] + H+ [cytosol] | several | - | ST3GAL5 | -
(arm) | GA2 + H2O => pmet_HMR_0821 | cytosol | - | HEXB or HEXD or HEXA | -
(No1) | 2.0032e-07 prot_P07686 [extracellular] + pmet_HMR_0821 [cytosol] => LacCer pool [cytosol] + N-acetylgalactosamine [cytosol] | several | - | HEXB | -
(No1) | CMP-N-acetylneuraminate [cytosol] + LacCer pool [cytosol] + 0.45929 prot_Q9UNP4 [extracellular] => CMP [cytosol] + GM3 [cytosol] + H+ [cytosol] | several | - | ST3GAL5 | -
(arm) | GM3 + H2O => pmet_HMR_0825 | cytosol | - | NEU3 or NEU1 | -
(No1) | 1.2077e-05 prot_Q9UQ49 [extracellular] + pmet_HMR_0825 [cytosol] => LacCer pool [cytosol] + N-acetylneuraminate [cytosol] | several | - | NEU3 | -
(No2) | 1.2077e-05 prot_Q99519 [extracellular] + pmet_HMR_0825 [cytosol] => LacCer pool [cytosol] + N-acetylneuraminate [cytosol] | several | - | NEU1 | -
(No1) | GM3 [cytosol] + UDP-N-acetyl-D-galactosamine [cytosol] + 3.0418e-08 prot_Q00973 [extracellular] => GM2 [cytosol] + H+ [cytosol] + UDP [cytosol] | several | - | B4GALNT1 | -
(arm) | GM2 + H2O => pmet_HMR_0828 | cytosol | - | HEXB or HEXD or HEXA | -
(No1) | 2.0032e-07 prot_P07686 [extracellular] + pmet_HMR_0828 [cytosol] => GM3 [cytosol] + N-acetylgalactosamine [cytosol] | several | - | HEXB | -
(No2) | 2.0032e-07 prot_Q8WVB3 [extracellular] + pmet_HMR_0828 [cytosol] => GM3 [cytosol] + N-acetylgalactosamine [cytosol] | several | - | HEXD | -
(No3) | 2.0032e-07 prot_P06865 [extracellular] + pmet_HMR_0828 [cytosol] => GM3 [cytosol] + N-acetylgalactosamine [cytosol] | several | - | HEXA | -
(arm) | GM2 + H2O => pmet_HMR_0850 | cytosol | - | NEU3 or NEU1 | -
(No1) | 1.2077e-05 prot_Q9UQ49 [extracellular] + pmet_HMR_0850 [cytosol] => GA2 [cytosol] + N-acetylneuraminate [cytosol] | several | - | NEU3 | -
(No1) | CMP-N-acetylneuraminate [cytosol] + GA2 [cytosol] + 0.45929 prot_Q9UNP4 [extracellular] => CMP [cytosol] + GM2 [cytosol] + H+ [cytosol] | several | - | ST3GAL5 | -
(No2) | 1.2077e-05 prot_Q99519 [extracellular] + pmet_HMR_0850 [cytosol] => GA2 [cytosol] + N-acetylneuraminate [cytosol] | several | - | NEU1 | -
(No2) | 2.0032e-07 prot_Q8WVB3 [extracellular] + pmet_HMR_0821 [cytosol] => LacCer pool [cytosol] + N-acetylgalactosamine [cytosol] | several | - | HEXD | -
(No3) | 2.0032e-07 prot_P06865 [extracellular] + pmet_HMR_0821 [cytosol] => LacCer pool [cytosol] + N-acetylgalactosamine [cytosol] | several | - | HEXA | -

Genes: B4GALNT1, B3GALT4, ST3GAL1, ST3GAL4, ST3GAL2, ST3GAL5, HEXB, HEXD, HEXA, ST6GALNAC4, ST6GALNAC6, NEU3, NEU1, ST8SIA5

Subsystem: Glycosphingolipid biosynthesis-ganglio series